Tetrahydrobiopterin metabolism in Streptococcus macedonicus 679
Subsystem of AGORA2 Streptococcus macedonicus 679, a genome-scale metabolic model of Streptococcus macedonicus 679, version 2.01. It holds 3 reactions and 3 genes.

- 6,7-dihydrobiopterin + proton + Nicotinamide adenine dinucleotide - reduced → Nicotinamide adenine dinucleotide + 5,6,7,8-tetrahydrobiopterin in the cytosol. 6, 7-Dihydropteridine Reductase (EC 1.5.1.34), encoded by SMA679_RS04205 or SMA679_RS08090. MetaNetX MNXR97436.
- GTP + Water → 7,8-dihydroneopterin 3-triphosphate(4-) + Formate + proton in the cytosol. GTP Cyclohydrolase I (EC 3.5.4.16), encoded by SMA679_RS05510. Rhea 17476; KEGG R00424; MetaNetX MNXR100453.
- 6,7-dihydrobiopterin + proton + Nicotinamide adenine dinucleotide phosphate - reduced → Nicotinamide adenine dinucleotide phosphate + 5,6,7,8-tetrahydrobiopterin in the cytosol. NADPH:6, 7-Dihydropteridine Oxidoreductase Ec:1.5.1.34, encoded by SMA679_RS08090 or SMA679_RS04205. MetaNetX MNXR105334.